One subsystem of lane121s003971_bin.1.s (franciscozorrilla/soil_auxo), a genome-scale metabolic model of an organism or community that the file does not name: 3 reactions and 1 gene.
The model file names no subsystems; reactions are grouped by the subsystem or pathway that their identifiers have in BiGG, VMH, KEGG or MetaCyc, so a group may be only a fragment of its pathway.

1. FMN dependent monooxygenase  hexanesulfonate
   Flavin mononucleotide reduced C17H21N4O9P + Hexanesulfonate + O2 => FMN C17H19N4O9P + H2O + H+ + Hexanal + Sulfite  (cytosol)
   MetaNetX MNXR99490

2. Sulfite reductase  NADPH2, EC 1.8.1.2
   3 H2O + Hydrogen sulfide + 3 NADP+ <=> 5 H+ + 3 NADPH + Sulfite  (cytosol)
   Genes: NODE_1_length_1525267_cov_97_535093_1424
   Rhea 13801, 13802; KEGG R00858; MetaNetX MNXR104650

3. FMN dependent monooxygenase  taurine
   Flavin mononucleotide reduced C17H21N4O9P + O2 + Taurine => Aminoacetaldehyde C2H5NO + FMN C17H19N4O9P + H2O + H+ + Sulfite  (cytosol)
   MetaNetX MNXR99492

Subsystem: Phosphate and sulfur